One subsystem of iMO1086 (pauljensen/metdraw), a genome-scale metabolic model of Pseudomonas aeruginosa PAO1: 11 reactions and 23 genes.

1. L-Alanine:3-oxopropanoate aminotransferase
   (S)-Methylmalonate semialdehyde + L-Alanine <-> Pyruvate + L-3-Amino-isobutanoate + H+  (cytoplasm)
   Genes: PA0132

2. Propinol adenylate:CoA ligase (AMP-forming)
   Propinol adenylate + CoA <-> Propanoyl-CoA + AMP + 2 H+  (cytoplasm)
   Genes: acsB or acsA or PA3568 or PA2555

3. Pseudomonas Common O polysaccharide transport by ABC system
   H2O [cytoplasm] + ATP [cytoplasm] + Pseudomonas Common O Polysaccharide [cytoplasm] -> Pseudomonas Common O Polysaccharide [extracellular] + ADP [cytoplasm] + Orthophosphate [cytoplasm] + H+ [cytoplasm]
   Genes: wzt and wzm

4. L-Proline:NADP+ 5-oxidoreductase (R)
   (S)-1-Pyrroline-5-carboxylate + NADPH + 2 H+ -> L-Proline + NADP+  (cytoplasm)
   Genes: proC

5. L-1-Pyrroline-3-hydroxy-5-carboxylate:NAD+ oxidoreductase
   L-1-Pyrroline-3-hydroxy-5-carboxylate + 2 H2O + NAD+ -> L-erythro-4-Hydroxyglutamate + H+ + NADH  (cytoplasm)
   Genes: putA

6. L-2-Aminoadipate-6-semialdehyde:NAD+ 6-oxidoreductase
   H2O + L-2-Aminoadipate 6-semialdehyde + NAD+ -> H+ + L-2-Aminoadipate + NADH  (cytoplasm)
   Genes: PA5312 or PA0219 or exaC or PA4022 or PA4073 or PA4189 or PA4899 or PA1027

7. L-LACt2r
   H+ [extracellular] + (S)-Lactate [extracellular] -> (S)-Lactate [cytoplasm] + H+ [cytoplasm]
   Genes: lldP

8. N-Formyl-L-kynurenine amidohydrolase
   H2O + L-Formylkynurenine -> Formate + L-Kynurenine + H+  (cytoplasm)
   Genes: kynB

9. quinone oxidoreductase
   Ubiquinone-8 + NADPH -> semiquinone-8 + NADP+  (cytoplasm)
   Genes: qor

10. malonate transport
   Malonate [extracellular] + Sodium [extracellular] -> Malonate [cytoplasm] + Sodium [cytoplasm]
   Genes: PA0215 or PA0216

11. (S)-Dihydroorotate:oxygen oxidoreductase
   Oxygen + (S)-Dihydroorotate -> Orotate + H2O2  (cytoplasm)
   Genes: pyrD

Genes: PA0132, acsB, acsA, PA3568, PA2555, wzt, wzm, proC, putA, PA5312, PA0219, exaC, PA4022, PA4073, PA4189, PA4899, PA1027, lldP, kynB, qor, PA0215, PA0216, pyrD

Subsystem: Glycerophospholipid metabolism